Model Exported from COBRA Toolbox (hongzhonglu/yeast_GEM_multi_omics_analysis), a genome-scale metabolic model of Saccharomyces cerevisiae S288C: subsystems with one or two reactions

Biotin metabolism
- H+ + L-alanine + pimeloyl-CoA => 8-amino-7-oxononanoate + CO2 + CoA in the cytoplasm. 8-amino-7-oxononanoate synthase, no gene assigned. model.S(601,77) curated (PR #222)
- 8-amino-7-oxononanoate + S-adenosyl-L-methionine <=> 7,8-diaminononanoate + S-adenosyl-4-methylthio-2-oxobutanoate in the cytoplasm. adenosylmethionine-8-amino-7-oxononanoate transaminase, encoded by BIO3 [YNR058W].

Fatty acid degradation
- 2 acetyl-CoA <=> acetoacetyl-CoA + CoA in the cytoplasm. acetyl-CoA C-acetyltransferase, encoded by ERG10 [YPL028W].
- 2 acetyl-CoA <=> acetoacetyl-CoA + CoA in the cytoplasm. acetyl-CoA C-acetyltransferase, encoded by ERG10 [YPL028W].

Carnitine metabolism
- (R)-carnitine + acetyl-CoA => CoA + O-acetylcarnitine in the cytoplasm. carnitine O-acetyltransferase, encoded by YAT1 [YAR035W] or YAT2 [YER024W].

Cellular response to anaerobic conditions
- FADH2 + fumarate <=> FAD + H+ + succinate in the cytoplasm. soluble fumarate reductase, encoded by FRD1 [YEL047C]. model.S(601,351) curated (PR #222)
- FMNH2 + fumarate <=> FMN + H+ + succinate in the cytoplasm. fumarate reductase (FMN), encoded by FRD1 [YEL047C]. MetaNetX ID curated (PR #220) | alternative MetaNetX ID MNXR99636 (PR #220) | model.S(601,767) curated (PR #222)

Glycosylphosphatidylinositol (gpi)-anchor biosynthesis
- 6-O-{alpha-D-mannosyl-(1->2)-alpha-D-mannosyl-(1->6)-2-O-[(2-aminoethyl)phosphoryl]-alpha-D-mannosyl-(1->4)-alpha-D-glucosaminyl}-O-acyl-1-phosphatidyl-1D-myo-inositol + phosphatidylethanolamine backbone <=> 6-[6-(2-aminoethylphosphoryl)-alpha-mannosyl-(1->6)-2-(2-aminoethylphosphoryl)-alpha-mannosyl-(1->6)-alpha-2-(2-aminoethylphosphoryl)mannosyl-(1->4)-alpha-glucosaminyl]-O-acyl-1-phosphatidyl-1D-myo-inositol + diglyceride backbone in the cytoplasm. GPI-anchor assembly, step 9, encoded by GPI11 [YDR302W] or GPI13 [YLL031C].

C5-branched dibasic acid metabolism
- cis-aconitate <=> trans-aconitate in the cytoplasm. spontaneous cis-aconitate(3-) to trans-aconitate, no gene assigned.
- cis-aconitate <=> trans-aconitate in the cytoplasm. spontaneous cis-aconitate(3-) to trans-aconitate, no gene assigned.

Propanoate metabolism
- dihydroxyacetone phosphate => methylglyoxal + phosphate in the cytoplasm. methylglyoxal synthase, no gene assigned.

Superoxide metabolism
- 2 H+ + 2 superoxide => hydrogen peroxide + oxygen in the cytoplasm. superoxide:superoxide oxidoreductase, encoded by SOD2 [YHR008C]. added after new annotation (PR #142) | rxnDirection curated (PR #227)
- 2 H+ + 2 superoxide => hydrogen peroxide + oxygen in the cytoplasm. superoxide:superoxide oxidoreductase, encoded by SOD1 [YJR104C]. added after new annotation (PR #142) | rxnDirection curated (PR #227)

Transport [m, v]
- Zn(2+) (s_4026) <=> Zn(2+) (s_4027) in the cytoplasm. Zinc transporter YKE4, encoded by ZRC1 [YMR243C] or COT1 [YOR316C]. added after new annotation (PR #142)

Taurine and hypotaurine metabolism
- H2O + cysteamine S-phosphate => phosphate + cysteamine in the cytoplasm. alkaline phosphatase, no gene assigned.
- oxygen + cysteamine => H+ + hypotaurine in the cytoplasm. Cysteamine:oxygen oxidoreductase, no gene assigned.